Terpenoid backbone biosynthesis in an organism or community that the file does not name
Subsystem of SRR9206226.asm1 (Gibbons-Lab/2021_microbiome_course_data), a genome-scale metabolic model of an organism or community that the file does not name. It holds 6 reactions and 4 genes.
The model file names no subsystems; reactions are grouped by the subsystem or pathway that their identifiers have in BiGG, VMH, KEGG or MetaCyc, so a group may be only a fragment of its pathway.

- 2-C-methyl-D-erythritol 2,4-cyclodiphosphate + Reduced ferredoxin + H+ ⇌ Oxidized ferredoxin + 1-hydroxy-2-methyl-2-(E)-butenyl 4-diphosphate + H2O in the cytosol. MECDPDH4E, encoded by k141_18_33.
- 1-hydroxy-2-methyl-2-(E)-butenyl 4-diphosphate + H+ + NADPH → Dimethylallyl diphosphate + H2O + NADP+ in the cytosol. 1-hydroxy-2-methyl-2-(E)-butenyl 4-diphosphate reductase (dmpp) (EC 1.17.1.2), encoded by k141_38_76.
- 1-hydroxy-2-methyl-2-(E)-butenyl 4-diphosphate + H+ + NADPH → H2O + Isopentenyl diphosphate + NADP+ in the cytosol. 1-hydroxy-2-methyl-2-(E)-butenyl 4-diphosphate reductase (ipdp) (EC 1.17.1.2), encoded by k141_38_76.
- Geranylgeranyl diphosphate + Isopentenyl diphosphate → All trans Pentaprenyl diphosphate + Diphosphate in the cytosol. Geranylgeranyltranstransferase (EC 2.5.1.81), encoded by k141_10_21 or k141_38_126.
- Isopentenyl diphosphate + All trans Pentaprenyl diphosphate → All trans Hexaprenyl diphosphate + Diphosphate in the cytosol. Trans pentaprenyltranstransferase (EC 2.5.1.-), encoded by k141_38_126.
- 2-C-methyl-D-erythritol 2,4-cyclodiphosphate + NADPH → 1-hydroxy-2-methyl-2-(E)-butenyl 4-diphosphate + H2O + NADP+ in the cytosol. 2C-methyl-D-erythritol 2,4 cyclodiphosphate dehydratase, encoded by k141_18_33.

Genes: k141_38_76, k141_10_21, k141_38_126, k141_18_33